daphnetin modification in an organism or community that the file does not name
Subsystem of Generated from BioCyc Pathway/Genome Database (bernardnguyen/RetSynth), a genome-scale metabolic model of an organism or community that the file does not name. It holds 6 reactions and 3 genes.

1. RXN-13448, EC 2.1.1.-
   S-adenosyl-L-methionine + daphnetin → S-adenosyl-L-homocysteine + 7-hydroxy-8-methoxycoumarin + H+  (CCO-CYTOSOL)
   Genes: (G-15223) or (G-15210)

2. RXN-13452, EC 2.4.1.91
   UDP-alpha-D-glucose + daphnetin → UDP + 3-O-beta-D-glucosyl-daphnetin + H+  (CCO-CYTOSOL)
   Genes: G-15204

3. hydroxycinnamte 4-beta-glucosyltransferase, EC 2.4.1.126
   UDP-alpha-D-glucose + daphnetin → UDP + 4-O- beta -D-glucosyl-daphnetin + H+  (CCO-CYTOSOL)

4. RXN-13454-CPD-14427/ALPHA-GLUCOSE//CPD-14428/WATER.41., EC 2.4.1.-
   daphnetin + alpha-D-glucopyranose → daphnetin-8-glucoside + H2O  (CCO-CYTOSOL)

5. RXN-13454-CPD-14427/GLC//CPD-14428/WATER.31., EC 2.4.1.-
   daphnetin + beta-D-glucopyranose → daphnetin-8-glucoside + H2O  (CCO-CYTOSOL)

6. daphnin transglucosylase (8-O-glucosyltransferase activity), EC 2.4.1.-
   daphnetin + D-glucopyranose → daphnetin-8-glucoside + H2O  (CCO-CYTOSOL)